One subsystem of 1319.3 (emmamglass/PATHGENN), a genome-scale metabolic model of Streptococcus sp. 'group B': 10 reactions and 19 genes.
The model file names no subsystems; reactions are grouped by the subsystem or pathway that their identifiers have in BiGG, VMH, KEGG or MetaCyc, so a group may be only a fragment of its pathway.
Identifiers like sagt:GBSCOH1_1746 are KEGG genes, often of other species, which seem to stand in for this genome's matching genes.

- beta-D-Mannose + Protein N-pros-phosphohistidine <=> D-mannose-6-phosphate + Protein histidine in the cytosol. Protein-N(pai)-phosphohistidine:sugar N(pai)-phosphotransferase (EC 2.7.1.69), encoded by sagt:GBSCOH1_1746 or sag:SAG1949 or sag:SAG0360 or sagt:GBSCOH1_0341 or ctyk:CTK_C03120 or lzh:D1B17_12095 or lalw:BTM29_03550 or sag:SAG1948 or sag:SAG0359.
- D-mannose-6-phosphate <=> 6-O-phosphonato-beta-D-fructofuranose in the cytosol. D-mannose-6-phosphate aldose-ketose-isomerase (EC 5.3.1.8), encoded by fba:FIC_02146 or sagt:GBSCOH1_1539.
- ATP + D-Fructose <=> ADP + H+ + 6-O-phosphonato-beta-D-fructofuranose in the cytosol. ATP:D-fructose 6-phosphotransferase (EC 2.7.1.1, 2.7.1.4), encoded by sag:SAG1689.
- D-Fructose + Protein N-pros-phosphohistidine <=> D-fructose-1-phosphate + Protein histidine in the cytosol. Protein-N(pai)-phosphohistidine:sugar N(pai)-phosphotransferase (EC 2.7.1.69), encoded by sagt:GBSCOH1_1207.
- D-fructose-1-phosphate <=> Glycerone-phosphate + D-Glyceraldehyde in the cytosol. D-Fructose 1-phosphate D-glyceraldehyde-3-phosphate-lyase (EC 4.1.2.13), encoded by sag:SAG0127.
- D-Glyceraldehyde + ATP <=> ADP + H+ + Glyceraldehyde3-phosphate in the cytosol. ATP:D-glyceraldehyde 3-phosphotransferase (EC 2.7.1.28), encoded by llm:llmg_0255.
- ATP + D-fructose-1-phosphate <=> ADP + H+ + D-fructose-1,6-bisphosphate in the cytosol. Fructose-1-Phosphate Kinase (EC 2.7.1.56), encoded by san:gbs1417.
- D-Mannitol + Protein N-pros-phosphohistidine <=> 1-O-phosphonato-D-mannitol + Protein histidine in the cytosol. Protein-N(pai)-phosphohistidine:sugar N(pai)-phosphotransferase (EC 2.7.1.69), encoded by dat:HRM2_08670.
- D-Mannose1-phosphate + GTP => PPi + GDP-mannose in the cytosol. Mannose-1-Phosphate Guanylyltransferase (EC 2.7.7.13), encoded by ful:C4N20_04100.
- D-Allose 6-phosphate <=> Allulose 6-phosphate in the cytosol. D-Allose-6-Phosphate Aldose-Ketose-Isomerase (EC 5.3.1.-), encoded by sde:Sde_0612.

Subsystem: Fructose and mannose metabolism